1685.0 (lanl/friendlyNets): Reactions with no subsystem (part 2 of 2)
Organism: Bifidobacterium breve
184 reactions and 168 genes.

- CTP + 1,2-diisohexadecanoyl-sn-glycerol 3-phosphate => CDP-1,2-diisohexadecanoylglycerol + PPi + H+ in the cytosol. isohexadecanoyl-phosphatidate cytidylyltransferase (EC 2.7.7.41), encoded by WP_025301275.1.
- LACT + H2O <=> Galactose + D-Glucose in the cytosol. Lactose galactohydrolase (EC 3.2.1.108, 3.2.1.23), encoded by WP_003829861.1 or WP_042993995.1 or WP_042993930.1 or WP_025341619.1 or WP_042994306.1.
- Maltopentaose + H2O <=> Maltotetraose + D-Glucose in the cytosol. Maltodextrin glucosidase (maltopentaose), encoded by WP_042994069.1 or WP_015438192.1.
- H2O + Maltohexaose <=> D-Glucose + Maltopentaose in the cytosol. Maltodextrin glucosidase (maltohexaose), encoded by WP_042994069.1 or WP_015438192.1.
- H2O + Maltotetraose <=> D-Glucose + Amylotriose in the cytosol. Maltodextrin glucosidase (maltotetraose), encoded by WP_032738091.1 or WP_042994202.1.
- Maltoheptaose + H2O <=> D-Glucose + Maltohexaose in the cytosol. Maltodextrin glucosidase (maltoheptaose), encoded by WP_032738091.1 or WP_042994202.1.
- Maltose + Maltohexaose <=> D-Glucose + Maltoheptaose in the cytosol. Amylomaltase (maltohexaose) (EC 2.4.1.25), encoded by WP_003831531.1 or WP_014483290.1.
- Phosphate + Maltohexaose <=> Glucose-1-phosphate + Maltopentaose in the cytosol. Maltodextrin phosphorylase (maltohexaose), encoded by WP_042993981.1.
- Phosphate + Maltopentaose <=> Glucose-1-phosphate + Maltotetraose in the cytosol. Maltodextrin phosphorylase (maltopentaose), encoded by WP_042993981.1.
- Glycogen + Phosphate <=> glycogen(n-1) + Glucose-1-phosphate in the cytosol. 1,4-alpha-glucan-branching enzyme, encoded by WP_042993981.1.
- S-Adenosyl-L-methionine + Tetrahydropteroyltri-L-glutamate => S-Adenosyl-homocysteine + 5-Methyltetrahydropteroyltri-L-glutamate + H+ in the cytosol. Methyltransferase (EC 2.1.1.-), encoded by WP_014483764.1.
- 1,2-ditetradec-7-enoyl-sn-glycerol 3-phosphate + CTP => CDP-1,2-ditetradec-7-enoylglycerol + PPi + H+ in the cytosol. CDP-diacylglycerol synthetase (n-C14:1) (EC 2.7.7.41), encoded by WP_025301275.1.
- S-Dihydroorotate + Menaquinone 8 => Orotate + Menaquinol 8 in the cytosol. dihydroorotic acid (menaquinone-8) (EC 1.3.3.1), encoded by WP_025341929.1.
- TTP + NAD => dTDP + NADP + H+ in the cytosol. NAD kinase (dTTP) (EC 2.7.1.23), encoded by WP_003831237.1.
- gly-pro-L + H2O => Glycine + L-Proline in the cytosol. methionyl aminopeptidase, encoded by WP_025341613.1 or WP_003830150.1.
- fa4 + ATP + CoA => fa4coa + PPi + AMP in the cytosol. FACOAL150(anteiso) (EC 6.2.1.3), encoded by WP_019727555.1 or WP_042994292.1 or WP_042993934.1 or WP_003829265.1.
- 1,2-diisotetradecanoyl-sn-glycerol 3-phosphate + CTP => CDP-1,2-diisotetradecanoylglycerol + PPi + H+ in the cytosol. isotetradecanoyl-phosphatidate cytidylyltransferase (EC 2.7.7.41), encoded by WP_025301275.1.
- L-Lactate + Ubiquinone-8 => Ubiquinol-8 + Pyruvate in the cytosol. lactate oxidation (EC 1.1.2.3), encoded by WP_003831847.1 or WP_003830428.1.
- UTP + Pyruvate => UDP + Phosphoenolpyruvate + H+ in the cytosol. UTP:pyruvate 2-O-phosphotransferase (EC 2.7.1.40), encoded by WP_014483884.1.
- Pyruvate + CTP => Phosphoenolpyruvate + H+ + CDP in the cytosol. CTP:pyruvate 2-O-phosphotransferase (EC 2.7.1.40), encoded by WP_014483884.1.
- Undecaprenyl-diphospho-N-acetylmuramoyl-(N-acetylglucosamine)-L-alanyl-D-glutamyl-L-lysyl-D-alanyl-D-alanine + ATP + NH3 => Undecaprenyl-diphospho-N-acetylmuramoyl-(N-acetylglucosamine)-L-alanyl-D-glutaminyl-L-lysyl-D-alanyl-D-alanine + ADP + Phosphate + H+ in the cytosol. Undecaprenyl-diphospho-N-acetylmuramoyl-(N-acetylglucosamine)- (EC 6.3.1.2), encoded by WP_003830419.1 or WP_003831263.1.
- dATP + H+ + GMP <=> dADP + GDP in the cytosol. guanylate kinase (GMP:dATP), encoded by WP_003828700.1.
- Brachiose + H2O => 2 D-Glucose in the cytosol. Isomaltose 6-alpha-D-glucanohydrolase (EC 3.2.1.10), encoded by WP_032738091.1 or WP_042994202.1.
- => RNA transcription in the cytosol. RNA transcription, encoded by (WP_003828436.1 or WP_003828438.1) and WP_014484450.1 and WP_003828257.1 and WP_003830657.1 and WP_003829908.1 and (WP_003828436.1 or WP_003828438.1) and WP_003831554.1.
- two linked disacharide pentapeptide and tetrapeptide murein units (uncrosslinked, middle of chain) + H2O <=> D-Alanine + two linked disacharide tetrapeptide murein units (uncrosslinked, middle of chain) in the cytosol. murein D,D-carboxypeptidase (murein5p4p) (periplasm) (EC 3.4.16.4), encoded by WP_025341883.1.
- two disacharide linked murein units, pentapeptide crosslinked tetrapeptide (A2pm->D-ala) (middle of chain) + H2O <=> D-Alanine + two disacharide linked murein units, tetrapeptide corsslinked tetrapeptide (A2pm->D-ala) (middle of chain) in the cytosol. murein D,D-carboxypeptidase (murein5px4p) (periplasm) (EC 3.4.16.4), encoded by WP_025341883.1.
- 45 ATP + 45 D-Alanine + Prenol-45n teichoic acid => 45 PPi + 45 AMP + 90 H+ + Prenol-45n teichoic acid-alanine substituted in the cytosol. D-alanine-poly(phosphoribitol) ligase (EC 6.1.1.13), no gene assigned.
- 24 ATP + 24 D-Alanine + Stearoyllipoteichoic acid (n=24), linked, unsubstituted => 24 PPi + 24 AMP + 48 H+ + Stearoyllipoteichoic acid (n=24), linked, D-alanine substituted in the cytosol. stearoyl-lipoteichoic acid synthesis (n=24), unlinked, D-alanine substituted, no gene assigned.
- two disacharide linked murein units, tetrapeptide corsslinked tetrapeptide (A2pm->D-ala) (middle of chain) + H2O <=> two linked disacharide tetrapeptide murein units (uncrosslinked, middle of chain) in the cytosol. murein D,D-endopeptidase (murein4px4p) (periplasm), encoded by WP_025341883.1.
- 1-tetradec-7-enoyl-sn-glycerol 3-phosphate + H2O => tetradecenoate + 2 H+ + Glycerol-3-phosphate in the cytosol. Lysophospholipase L1 (2-acylglycerophosphotidate, n-C14:1) (periplasm) (EC 3.1.1.5), encoded by WP_003832535.1.
- 1,2-didodecanoyl-sn-glycerol 3-phosphate + CTP => CDP-1,2-didodecanoylglycerol + PPi + H+ in the cytosol. CDP-diacylglycerol synthetase (n-C12:0) (EC 2.7.7.41), encoded by WP_025301275.1.
- Aminoacetaldehyde + H2O + NAD => NADH + Glycine + 2 H+ in the cytosol. aldehyde dehydrogenase (aminoacetaldehyde, NAD), encoded by WP_042994189.1.
- Ala-Leu + H2O => L-Alanine + L-Leucine in the cytosol. aminopeptidase (EC 3.4.13.18), encoded by WP_025341613.1 or WP_003830150.1.
- fa12 + ATP + CoA => fa12coa + PPi + AMP in the cytosol. FACOAL170(anteiso) (EC 6.2.1.3), encoded by WP_019727555.1 or WP_042994292.1 or WP_042993934.1 or WP_003829265.1.
- => Protein biosynthesis in the cytosol. Protein biosynthesis, encoded by (WP_025263105.1 and WP_003832872.1 and WP_025263331.1 and WP_003828113.1 and WP_003828247.1 and WP_003829834.1 and WP_003829887.1 and WP_003829776.1 and WP_015439202.1 and WP_003829898.1 and WP_015438854.1 and (WP_012578242.1 or WP_003814530.1) and WP_003832105.1 and WP_025262981.1 and WP_003829906.1 and WP_003829868.1 and WP_003830312.1 and WP_003829890.1 and (WP_003828258.1 or WP_014484023.1) and WP_014483610.1 and WP_003814508.1 and WP_003827292.1 and WP_042993948.1 and WP_003829867.1 and WP_003829884.1 and WP_016462146.1 and WP_003831242.1 and WP_025300070.1 and WP_003829893.1 and WP_042993947.1 and WP_003827866.1 and WP_003831375.1 and WP_025300924.1 and WP_003829886.1 and WP_011068473.1 and WP_003829895.1 and WP_042994273.1 and WP_003829901.1 and WP_042993937.1 and WP_003829885.1 and WP_042994076.1 and (WP_012578241.1 or WP_223261673.1) and WP_014483804.1 and WP_003829889.1 and WP_021649100.1 and WP_003829276.1 and WP_007055338.1 and WP_003828242.1 and WP_003829786.1 and WP_003829897.1 and WP_003829896.1 and WP_003828111.1 and (WP_003808136.1 or WP_012578244.1) and WP_003828652.1 and WP_042994155.1 and WP_003828229.1 and WP_003829899.1 and WP_025332446.1 and WP_003829226.1 and WP_025262695.1 and (WP_012578243.1 or WP_003830110.1) and (WP_012578240.1 or WP_003829811.1) and WP_003815498.1 and WP_003828784.1 and WP_003829907.1 and WP_003829888.1 and WP_014484237.1 and WP_003829891.1 and WP_014484324.1 and WP_003829894.1) or WP_003829835.1 or WP_014483788.1 or WP_025341882.1 or WP_003829785.1.
- Tetradecenoyl-CoA + H2O => CoA + 2 H+ + tetradecenoate in the cytosol. fatty-acid-CoA thioesterase (tetradecenoate), encoded by WP_042994302.1.
- ATP + Phosphate <=> ADP + PPi in the cytosol. polyphosphate kinase (EC 2.7.4.1), encoded by WP_014484346.1.
- GDP-L-rhamnose + NADP <=> GDP-4-oxo-L-rhamnose + NADPH + H+ in the cytosol. dTDP-6-deoxy-L-mannose:NADP+ 4-oxidoreductase (EC 1.1.1.133), encoded by WP_015439291.1.
- Glyoxalate + H2O + NAD <=> Oxalate + NADH + 2 H+ in the cytosol. aldehyde dehydrogenase (glyoxylate, NAD), encoded by WP_042994189.1.
- trans-Octodec-2-enoyl-ACP + NADPH + H+ => Octodecanoyl-ACP + NADP in the cytosol. Octodecanoyl-ACP:NADP+ oxidoreductase (A-specific) (EC 1.3.1.0), encoded by WP_042994331.1.
- 1,2-dihexadec-9-enoyl-sn-glycerol 3-phosphate + CTP => CDP-1,2-dihexadec-9-enoylglycerol + PPi + H+ in the cytosol. CDP-diacylglycerol synthetase (n-C16:1) (EC 2.7.7.41), encoded by WP_025301275.1.
- 1,2-dianteisopentadecanoyl-sn-glycerol 3-phosphate + CTP => PPi + H+ + CDP-1,2-dianteisopentadecanoylglycerol in the cytosol. anteisopentadecanoyl-phosphatidate cytidylyltransferase (EC 2.7.7.41), encoded by WP_025301275.1.
- 2-Acyl-sn-glycero-3-phosphoglycerol tetradec-7-enoyl + H2O => H+ + Glycerophosphoglycerol + tetradecenoate in the cytosol. Lysophospholipase L2 (2-acylglycerophosphoglycerol, n-C14:1) (EC 3.1.1.5), encoded by WP_003832535.1.
- NADH + H2O2 + H+ => 2 H2O + NAD in the cytosol. NADH:hydrogen-peroxide oxidoreductase (EC 1.11.1.1), encoded by WP_003827892.1 or WP_016462019.1.
- 1-Deoxy-D-xylulose + ATP => ADP + H+ + 1-deoxy-D-xylulose5-phosphate in the cytosol. 1-Deoxy-D-xylulose kinase (EC 2.7.1.-), encoded by WP_014484364.1.
- Dextrin + 5 H2O => 6 D-Glucose in the cytosol. Maltodextrin glucosidase (dextrin), encoded by WP_032738091.1 or WP_042994202.1.
- H2O + 1,3-Bisphospho-D-glycerate => Phosphate + H+ + 3-Phosphoglycerate in the cytosol. 3-Phospho-D-glyceroyl phosphate phosphohydrolase (EC 3.6.1.7), encoded by WP_003830407.1.
- D-Fructose + ATP => ADP + H+ + D-fructose-6-phosphate in the cytosol. ATP:D-fructose 6-phosphotransferase (EC 2.7.1.1, 2.7.1.4), encoded by WP_003833353.1.
- D-glucose-6-phosphate <=> D-fructose-6-phosphate in the cytosol. D-glucose-6-phosphate aldose-ketose-isomerase (EC 5.3.1.9), encoded by WP_003831714.1.
- Myristoyl-CoA + H2O => CoA + H+ + Myristic acid in the cytosol. myristoyl-CoA hydrolase (EC 3.1.2.2), encoded by WP_042994302.1.
- Octadecenoyl-ACP + H+ + 1-octadec-11-enoyl-sn-glycerol 3-phosphate => 1,2-dioctadec-11-enoyl-sn-glycerol 3-phosphate + ACP in the cytosol. 1-octadec-7-enoyl-sn-glycerol 3-phosphate O-acyltransferase (n-C18:1) (EC 2.3.1.51), encoded by WP_025332326.1 or WP_019727787.1.
- CTP + 1,2-dioctadec-11-enoyl-sn-glycerol 3-phosphate => PPi + H+ + CDP-1,2-dioctadec-11-enoylglycerol in the cytosol. CDP-diacylglycerol synthetase (n-C18:1) (EC 2.7.7.41), encoded by WP_025301275.1.
- 1,2-dianteisoheptadecanoyl-sn-glycerol 3-phosphate + CTP => CDP-1,2-dianteisoheptadecanoylglycerol + PPi + H+ in the cytosol. anteisoheptadecanoyl-phosphatidate cytidylyltransferase (EC 2.7.7.41), encoded by WP_025301275.1.
- hexadecanoyl-acp + Malonyl-acyl-carrierprotein- => CO2 + ACP + 3-Oxooctodecanoyl-ACP in the cytosol. 3-Oxooctodecanoyl-ACP:malonyl-[acyl-carrier-protein] C-acyltransferase (decarboxylating) (EC 2.3.1.0), encoded by WP_042994331.1.
- 3-Oxooctodecanoyl-ACP + NADPH + H+ <=> 3-Hydroxyoctodecanoyl-ACP + NADP in the cytosol. 3-Hydroxyoctodecanoyl-ACP:NADP+ oxidoreductase (EC 1.1.1.0), encoded by WP_042994331.1.
- L-Lactate + Menaquinone 8 => Pyruvate + Menaquinol 8 in the cytosol. L-Lactate dehydrogenase (menaquinone) (EC 1.1.2.3), encoded by WP_003831847.1 or WP_003830428.1.
- 2-Acyl-sn-glycero-3-phosphoethanolamine tetradec-7-enoyl + H2O => H+ + Glycerophosphoethanolamine + tetradecenoate in the cytosol. Lysophospholipase L2 (2-acylglycerophosphoethanolamine, n-C14:1) (EC 3.1.1.5), encoded by WP_003832535.1.
- fa1 + ATP + CoA => fa1coa + PPi + AMP in the cytosol. FACOAL140(ISO) (EC 6.2.1.3), encoded by WP_019727555.1 or WP_042994292.1 or WP_042993934.1 or WP_003829265.1.
- 1,2-dihexadecanoyl-sn-glycerol 3-phosphate + CTP => PPi + H+ + CDP-1,2-dihexadecanoylglycerol in the cytosol. CDP-diacylglycerol synthetase (n-C16:0) (EC 2.7.7.41), encoded by WP_025301275.1.
- fa11 + ATP + CoA => fa11coa + PPi + AMP in the cytosol. FACOAL170(ISO) (EC 6.2.1.3), encoded by WP_019727555.1 or WP_042994292.1 or WP_042993934.1 or WP_003829265.1.
- H2O + H+ + L-2-Lysophosphatidylethanolamine => Glycerophosphoethanolamine + ocdca in the cytosol. Lysophospholipase L1 (2-acylglycerophosphoethanolamine, n-C18:0) (periplasm) (EC 3.1.1.5), encoded by WP_003832535.1.
- fa3 + ATP + CoA => fa3coa + PPi + AMP in the cytosol. FACOAL150(ISO) (EC 6.2.1.3), encoded by WP_019727555.1 or WP_042994292.1 or WP_042993934.1 or WP_003829265.1.
- 1,2-diisopentadecanoyl-sn-glycerol 3-phosphate + CTP => PPi + H+ + CDP-1,2-diisopentadecanoylglycerol in the cytosol. isopentadecanoyl-phosphatidate cytidylyltransferase (EC 2.7.7.41), encoded by WP_025301275.1.
- Dihydrolipoamide + NAD <=> Lipoamide + NADH + H+ in the cytosol. Dihydrolipoamide:NAD+ oxidoreductase (EC 1.8.1.4), encoded by WP_021648838.1 or WP_042994158.1.
- 2-tetradec-7-enoyl-sn-glycerol 3-phosphate + H2O => 2 H+ + Glycerol-3-phosphate + tetradecenoate in the cytosol. Lysophospholipase L2 (2-acylglycerophosphotidate, n-C14:1) (EC 3.1.1.5), encoded by WP_003832535.1.
- three disacharide linked murein units (tetrapeptide crosslinked tetrapeptide (A2pm->D-ala) & tetrapeptide corsslinked tetrapeptide (A2pm->D-ala)) (middle of chain) + H2O <=> three disacharide linked murein units (tetrapeptide crosslinked tetrapeptide (A2pm->D-ala), one uncrosslinked tetrapaptide) (middle of chain) in the cytosol. murein D,D-endopeptidase (murein4px4px4p) (periplasm), encoded by WP_025341883.1.
- ATP + NH3 + Undecaprenyl-diphospho-N-acetylmuramoyl--N-acetylglucosamine-L-ala-D-glu-meso-2-6-diaminopimeloyl-D-ala-D-ala => Undecaprenyl-diphospho-N-acetylmuramoyl-(N-acetylglucosamine)-L-alanyl-D-glutaminyl-meso-2,6-diaminopimeloyl-D-alanyl-D-alanine + ADP + Phosphate + H+ in the cytosol. Undecaprenyl-diphospho-N-acetylmuramoyl-(N-acetylglucosamine)- (EC 6.3.1.2), encoded by WP_003830419.1 or WP_003831263.1.
- H2O + Cystathionine => NH3 + Pyruvate + Homocysteine in the cytosol. Cystathionine L-homocysteine-lyase (deaminating) (EC 4.4.1.8), encoded by WP_021648931.1.
- Reducedferredoxin + NADP + H+ <=> Oxidizedferredoxin + NADPH in the cytosol. Ferredoxin:NADP+ oxidoreductase (EC 1.18.1.2), encoded by WP_042993969.1.
- H2O + NAD + AIR <=> NADH + 2 Formate + 4 H+ + 4-Amino-5-phosphomethyl-2-methylpyrimidine in the cytosol. 4-amino-2-methyl-5-phosphomethylpyrimidine synthetase, encoded by WP_095256951.1.
- 1,2-diisoheptadecanoyl-sn-glycerol 3-phosphate + CTP => PPi + H+ + CDP-1,2-diisoheptadecanoylglycerol in the cytosol. isoheptadecanoyl-phosphatidate cytidylyltransferase (EC 2.7.7.41), encoded by WP_025301275.1.
- ATP + PPi + H+ <=> ADP + Triphosphate in the cytosol. polyphosphate kinase (EC 2.7.4.1), encoded by WP_014484346.1.
- Triphosphate + AMP <=> ADP + PPi in the cytosol. adenylate kinase (Inorganic triphosphate), encoded by WP_003829904.1.
- H2O + TTP => PPi + 2 H+ + dTMP in the cytosol. Nucleoside triphosphate pyrophosphorylase (dttp) (EC 3.6.1.-), encoded by WP_042994094.1.
- 2-Oxobutyrate + 2-Hydroxyethyl-ThPP <=> TPP + 2-Aceto-2-hydroxybutanoate in the cytosol. (S)-2-Aceto-2-hydroxybutanoate pyruvate-lyase (carboxylating) (EC 2.2.1.6), encoded by WP_019727819.1 and WP_003828256.1.
- 5-Hydroxyisourate + H2O => CO2 + H+ + (R)-Allantoin in the cytosol. rxn04132, no gene assigned.
- H2O + 5-Hydroxyisourate => Allantoin + CO2 + H+ in the cytosol. rxn04133, no gene assigned.
- NH3 + Glyoxalate => H2O + Iminoglycine in the cytosol. RXN-13329, no gene assigned.
- all-trans-Heptaprenyl diphosphate + Isopentenyldiphosphate => PPi + H+ + Farnesylfarnesylgeraniol in the cytosol. rxn12008 (EC 2.5.1.-), no gene assigned.
- Succinylbenzoyl-CoA => CoA + 1-4-Dihydroxy-2-naphthoate in the cytosol. O-Succinylbenzoyl-CoA 1,4-dihydroxy-2-naphthoate-lyase (EC 4.1.3.36), no gene assigned.
- 30 UDP-N-acetyl-D-galactosamine + H2O + 30 UDP-glucose => 30 UDP + 30 H+ + 30 UMP + tcam in the cytosol. TECA4S, no gene assigned.
- Dethiobiotin + H2O + ATP + 2 NAD + H2S => 2 NADH + PPi + AMP + 3 H+ + BIOT in the cytosol. Biotin synthase, no gene assigned.
- 1,2-Diacyl-sn-glycerol dioctadecanoyl + UDP-glucose => Monoglucosyl-1,2 distearoylglycerol + UDP in the cytosol. stearoyl-UDP-glucosyltransferase (monoglucosyl), no gene assigned.
- UDP-glucose + Monoglucosyl-1,2 distearoylglycerol => UDP + Diglucosyl-1,2 distearoylglycerol in the cytosol. stearoyl-UDP-glucosyltransferase (diglucosyl), no gene assigned.
- 24 CDPglycerol + Diglucosyl-1,2 distearoylglycerol => 24 CMP + 24 H+ + Stearoyllipoteichoic acid (n=24), linked, unsubstituted in the cytosol. stearoyl-lipoteichoic acid synthesis (n=24), linked, unsubstituted (EC 2.7.8.12), no gene assigned.
- 24 UDP-N-acetylglucosamine + Stearoyllipoteichoic acid (n=24), linked, unsubstituted => 24 UDP + Stearoyllipoteichoic acid (n=24), linked, N-acetyl-D-glucosamine in the cytosol. stearoyl-lipoteichoic acid synthesis (n=24), linked, N-acetylglucosamine substituted (EC 2.7.8.-), no gene assigned.
- 24 UDP-glucose + Stearoyllipoteichoic acid (n=24), linked, unsubstituted => 24 UDP + Stearoyllipoteichoic acid (n=24), linked, glucose substituted in the cytosol. stearoyl-lipoteichoic acid synthesis (n=24), linked, glucose substituted (EC 2.4.1.52), no gene assigned.
- Fumarate + 2-Demethylmenaquinol 8 => Succinate + 2-Demethylmenaquinone 8 in the cytosol. fumarate reductase (EC 1.3.99.1), no gene assigned.
- ATP + 1,2-Diacyl-sn-glycerol dioctadecanoyl => ADP + 1,2-dioctadecanoyl-sn-glycerol 3-phosphate in the cytosol. diacylglycerol kinase (n-C18:0) (EC 2.7.1.107), no gene assigned.
- 1,2-dioctadecanoyl-sn-glycerol 3-phosphate + CTP => CDP-1,2-dioctadecanoylglycerol + PPi + H+ in the cytosol. CDP-diacylglycerol synthetase (n-C18:0) (EC 2.7.7.41), encoded by WP_025301275.1.
- H2O + Adenosine 3-5-bisphosphate => Phosphate + AMP in the cytosol. Adenosine 3',5'-bisphosphate 3'-phosphohydrolase (EC 3.1.3.7), no gene assigned.
- 45 CDPglycerol + N-Acetyl-beta-D-mannosaminyl-1,4-N-acetyl-D- glucosaminyldiphosphoundecaprenol => 45 CMP + 45 H+ + Prenol-45n teichoic acid in the cytosol. CDP-glycerol:poly(glycerophosphate) glycerophosphotransferase (EC 2.7.8.12), no gene assigned.
- 45 UDP-glucose + Prenol-45n teichoic acid => 45 UDP + Prenol-45n teichoic acid-glucose substituted in the cytosol. Poly(glycerol-phosphate) alpha-glucosyltransferase (EC 2.4.1.52), no gene assigned.
- H2O + (2R)-2-azaniumyl-4-{[(2R)-2-azaniumyl-2-carboxylatoethyl]sulfanyl}butanoate => L-Cysteine + L-Homoserine in the cytosol. CYSTATHIONASE-RXN, no gene assigned.
- H2O + AIR => 2 Formate + 4 H+ + 4-Amino-5-phosphomethyl-2-methylpyrimidine in the cytosol. 4-amino-2-methyl-5-phosphomethylpyrimidine synthetase, no gene assigned.
- H2CO3 + Holo-[carboxylase] + ATP => Carboxybiotin-carboxyl-carrier protein + ADP + Phosphate + H+ in the cytosol. biotin-carboxyl-carrier-protein:carbon-dioxide ligase (ADP-forming) (EC 6.3.4.14), encoded by WP_025263277.1 and WP_025263277.1.
- Acetyl-CoA + Carboxybiotin-carboxyl-carrier protein => Malonyl-CoA + Holo-[carboxylase] in the cytosol. Acetyl-CoA:carbon-dioxide ligase (ADP-forming) (EC 6.4.1.2), encoded by WP_019727371.1 and WP_019727371.1.
- Peptide-L-methionine + H2O + trdox <=> Peptide-L-methionine (R)-S-oxide + trdrd in the cytosol. peptide-methionine:thioredoxin-disulfide S-oxidoreductase (EC 1.8.4.12), encoded by WP_003827941.1.
- H2O2 + trdrd => 2 H2O + trdox in the cytosol. hydrogen peroxide reductase (thioredoxin) (EC 1.11.1.-), encoded by WP_029575606.1.